Oxidative phosphorylation - Clostridium botulinum A Hall
KEGG pathway cbh00190
Organism: Clostridium botulinum A Hall (Prokaryotes > Bacteria > Clostridia > Clostridium)
The steps and any description are KEGG's general ones. This genome's genes are matched to them by orthology.
Only part of this genome's gene assignments is listed here.
Class: Metabolism > Energy metabolism

[Reactions]
Ubiquinone + NADH + H+ => Ubiquinol + NAD+. Ubiquinone + NADH + H+ + 4 H+ <=> Ubiquinol + NAD+ + 4 H+ (R11945, EC 7.1.1.2). Catalysed by NADH-quinone oxidoreductase subunit E: CLC_1792; NADH-quinone oxidoreductase subunit F: CLC_1791; NADH-quinone oxidoreductase subunit G: CLC_1790.

[Other genes on the map]
CLC_2504: V/A-type H+/Na+-transporting ATPase subunit G/H [K02107]
atpB (CLC_0198): F-type H+-transporting ATPase subunit a [K02108]
atpF (CLC_0200): F-type H+-transporting ATPase subunit b [K02109]
atpE (CLC_0199): F-type H+-transporting ATPase subunit c [K02110]
atpA (CLC_0202): ATP synthase F1, alpha subunit [K02111; EC 7.1.2.2, 7.2.2.1]
atpD (CLC_0204): ATP synthase F1, beta subunit [K02112; EC 7.1.2.2, 7.2.2.1]
atpH (CLC_0201): F-type H+-transporting ATPase subunit delta [K02113]
atpC (CLC_0205): F-type H+-transporting ATPase subunit epsilon [K02114]
atpG (CLC_0203): F-type H+-transporting ATPase subunit gamma [K02115]
ntpA (CLC_2498): V-type sodium ATPase, catalytic A subunit [K02117; EC 7.1.2.2, 7.2.2.1]
ntpB (CLC_2497): V/A-type H+/Na+-transporting ATPase subunit B [K02118]
CLC_2500: V/A-type H+/Na+-transporting ATPase subunit C [K02119]
ntpD (CLC_2496): V/A-type H+/Na+-transporting ATPase subunit D [K02120]
ntpE (CLC_2501): V/A-type H+/Na+-transporting ATPase subunit E [K02121]
CLC_2499: V/A-type H+/Na+-transporting ATPase subunit F [K02122]
ntpI (CLC_2503): V/A-type H+/Na+-transporting ATPase subunit I [K02123]
ntpK (CLC_2502): V/A-type H+/Na+-transporting ATPase subunit K [K02124]
CLC_2510: putative manganese-dependent inorganic pyrophosphatase [K15986; EC 3.6.1.1]

[Modules complete in this genome]
F-type ATPase, prokaryotes and chloroplasts (M00157)
V/A-type ATPase, prokaryotes (M00159)
